Cardiolipin Biosynthesis CL(16:0/i-20:0/23:0/25:0) (SMP0283480)

Organism: Mus musculus
Category: Metabolite Pathway / Metabolic

Description
Cardiolipin (CL) is an important component of the inner mitochondrial membrane where it constitutes about 20% of the total lipid composition. It is essential for the optimal function of numerous enzymes that are involved in mitochondrial energy metabolism (Wikipedia). Cardiolipin biosynthesis occurs mainly in the mitochondria, but there also exists an alternative synthesis route for CDP-diacylglycerol that takes place in the endoplasmic reticulum. This second route may supplement this pathway. All membrane-localized enzymes are coloured dark green in the image. First, dihydroxyacetone phosphate (or glycerone phosphate) from glycolysis is used by the cytosolic enzyme glycerol-3-phosphate dehydrogenase [NAD(+)] to synthesize sn-glycerol 3-phosphate. Second, the mitochondrial outer membrane enzyme glycerol-3-phosphate acyltransferase esterifies an acyl-group to the sn-1 position of sn-glycerol 3-phosphate to form 1-acyl-sn-glycerol 3-phosphate (lysophosphatidic acid or LPA). Third, the enzyme 1-acyl-sn-glycerol-3-phosphate acyltransferase converts LPA into phosphatidic acid (PA or 1,2-diacyl-sn-glycerol 3-phosphate) by esterifying an acyl-group to the sn-2 position of the glycerol backbone. PA is then transferred to the inner mitochondrial membrane to continue cardiolipin synthesis. Fourth, magnesium-dependent phosphatidate cytidylyltransferase catalyzes the conversion of PA into CDP-diacylglycerol. Fifth, CDP-diacylglycerol--glycerol-3-phosphate 3-phosphatidyltransferase synthesizes phosphatidylglycerophosphate (PGP). Sixth, phosphatidylglycerophosphatase and protein-tyrosine phosphatase dephosphorylates PGP to form phosphatidylglycerol (PG). Last, cardiolipin synthase catalyzes the synthesis of cardiolipin by transferring a phosphatidyl group from a second CDP-diacylglycerol to PG. It requires a divalent metal cation cofactor.

Reactions among these elements
1. Dihydroxyacetone phosphate + NADH => Glycerol 3-phosphate + NAD; catalysed by Glycerol-3-phosphate dehydrogenase [NAD(+)], cytoplasmic (Gpd1)

Proteins
Glycerol-3-phosphate dehydrogenase [NAD(+)], cytoplasmic (Gpd1, P13707); Glycerol-3-phosphate dehydrogenase [NAD(+)], cytoplasmic (Gpd1, Q5DTS5); 1-Acyl-sn-glycerol-3-phosphate acyltransferase epsilon (Agpat5, Q9D1E8); 1-acyl-sn-glycerol-3-phosphate acyltransferase epsilon (Agpat5, Q8CGN6); Phosphatidate cytidylyltransferase 2 (Cds2, Q99L43); Phosphatidate cytidylyltransferase 2 (Cds2, Q6NSU1); CDP-diacylglycerol--glycerol-3-phosphate 3-phosphatidyltransferase, mitochondrial (Pgs1, Q8BHF7); CDP-diacylglycerol--glycerol-3-phosphate 3-phosphatidyltransferase, mitochondrial (Pgs1, Q8R4R7); Phosphatidylglycerophosphatase and protein-tyrosine phosphatase 1 (Ptpmt1, Q66GT5); Phosphatidylglycerophosphatase and protein-tyrosine phosphatase 1 (Ptpmt1, Q9D622); Glycerol-3-phosphate acyltransferase

Genes in the diagram
Gpam

Metabolites
Coenzyme A; Cytidine monophosphate; Cytidine triphosphate; Dihydroxyacetone phosphate; Glycerol 3-phosphate; Hydrogen Ion; Isoeicosanoyl-CoA; LysoPA(16:0/0:0); NAD; NADH; PG(16:0/16:0); Phosphate; Pyrophosphate; Water

References
PMID 3027100, PMID 3755721, PMID 3015943, PMID 1721057, PMID 16682971, PMID 16141072